5-chloro-3-methyl-catechol degradation in an organism or community that the file does not name
Subsystem of GCA_000026225.1 (dienerlab/2026_strain_course), a genome-scale metabolic model of an organism or community that the file does not name. It holds 11 reactions and 1 gene.

reaction | equation | compartment | EC | gene rule | PMID
2-Chloro-2,5-dihydro-5-oxofuran-2-acetate lyase (decyclizing) | 2-Chloro-5-oxo-2,5-dihydrofuran-2-acetate <=> H+ + 3-Chloro-cis,cis-muconate | cytosol | 5.5.1.7 | CU928158_2_1388 | -
rxn06910 | 3-Chloro-cis,cis-muconate <=> 4-Carboxymethylenebut-2-en-4-olide + Cl- | cytosol | 5.5.1.7 | CU928158_2_1388 | -
rxn03693 | Cl- + trans-2-Chlorodienelactone <=> 2,5-Dichloro-cis,cis-muconate | cytosol | 5.5.1.7 | CU928158_2_1388 | -
2-chloro-2,5-dihydro-5-oxofuran-2-acetate lyase | 2,3,5-Trichloro-cis,cis-muconate <=> Cl- + 2,5-Dichloro-carboxymethylenebut-2-en-4-olide | cytosol | 5.5.1.7 | CU928158_2_1388 | -
2-chloro-2,5-dihydro-5-oxofuran-2-acetate lyase (decyclizing) | 2-Chloro-cis,cis-muconate <=> Cl- + trans-4-Carboxymethylenebut-2-en-4-olide | cytosol | 5.5.1.7 | CU928158_2_1388 | -
2,3,5-trichlorodienelactone lyase (decyclizing) | Tetrachloro-cis,cis-muconate <=> Cl- + 2,3,5-Trichlorodienelactone | cytosol | 5.5.1.7 | CU928158_2_1388 | -
chloromuconate cycloisomerase | 3,5-Dichloro-2-methylmuconolactone <=> H+ + Cl- + 3-Chloro-2-methyldienelactone | cytosol | 5.5.1.7 | CU928158_2_1388 | -
chloromuconate cycloisomerase | 3,5-Dichloro-2-methylmuconate <=> Cl- + 2-Chloro-5-methyl-cis-dienelactone | cytosol | 5.5.1.7 | CU928158_2_1388 | -
4-Methylmuconolactone lyase (decyclizing) | 4-Methylmuconolactone <=> H+ + 3-Methyl-cis,cis-muconate | cytosol | 5.5.1.1 | CU928158_2_1388 | -
5-fluoromuconolactone lyase (decyclizing) | H+ + 2-Fluoro-cis,cis-muconate => 5-Fluoromuconolactone | cytosol | 5.5.1.7 | CU928158_2_1388 | -
chloromuconate chloromuconate | H+ + 3,5-Dichloro-2-methylmuconate <=> 3,5-Dichloro-2-methylmuconolactone | cytosol | 5.5.1.7 | CU928158_2_1388 | -